Streptomycin biosynthesis - Synechococcus sp. SynAce01
KEGG pathway syny00521
Organism: Synechococcus sp. SynAce01 (Prokaryotes > Bacteria > Cyanobacteriota > Synechococcus)
The steps and any description are KEGG's general ones. This genome's genes are matched to them by orthology.
Class: Metabolism > Biosynthesis of other secondary metabolites

Streptomycin is an aminocyclitol-aminoglycoside antibiotic produced by Streptomyces griseus. Streptomycin consists of aminocyclitol (streptidine), 6-deoxyhexose (streptose), and N-methyl-L-glucosamine moieties, which are formed by independent biosynthetic pathways. All of the moieties are derived from D-glucose. The streptidine moiety is synthesized via myo-inositol, which is then oxidized at C-1 and transaminated to give scyllo-inosamine. After phosphorylation, the compound is transamidinated by arginine. The same procedure is repeated at the C-3 position. The streptose moiety is made from D-glucose via a dTDP-glucose pathway. The exact biosynthetic route for the N-methyl-L-glucosamine moiety is unknown, though the biosynthetic gene cluster have been proposed.

dTDP-L-Rha biosynthesis, Glc-1P => dTDP-L-Rha (module M00793, complete in this genome):
1) D-Glucose 1-phosphate => dTDP-glucose. dTTP + D-Glucose 1-phosphate <=> Diphosphate + dTDP-glucose (R02328, EC 2.7.7.24). Catalysed by glucose-1-phosphate thymidylyltransferase: BM449_03515.
2) dTDP-glucose => dTDP-4-oxo-6-deoxy-D-glucose. dTDP-glucose <=> dTDP-4-oxo-6-deoxy-D-glucose + H2O (R06513, EC 4.2.1.46). Catalysed by dTDP-glucose 4,6-dehydratase: BM449_03530.
3) dTDP-4-oxo-6-deoxy-D-glucose <=> dTDP-4-dehydro-beta-L-rhamnose (R06514, EC 5.1.3.13). Catalysed by dTDP-4-dehydrorhamnose 3,5-epimerase: BM449_03520.
4) dTDP-4-dehydro-beta-L-rhamnose => dTDP-L-rhamnose. dTDP-L-rhamnose + NADP+ <=> dTDP-4-dehydro-beta-L-rhamnose + NADPH + H+ (R02777, EC 1.1.1.133). Catalysed by dTDP-4-dehydrorhamnose reductase: BM449_03525.

Further reactions:
* D-Glucose 1-phosphate <=> D-Glucose 6-phosphate (R08639, EC 5.4.2.2). Catalysed by phosphoglucomutase: BM449_09365.
* 1D-myo-Inositol 3-phosphate => myo-Inositol. 1D-myo-Inositol 3-phosphate + H2O <=> myo-Inositol + Orthophosphate (R01187, EC 3.1.3.25). Catalysed by myo-inositol-1(or 4)-monophosphatase: BM449_04095, BM449_12540.
* D-Glucose => D-Glucose 6-phosphate. ATP + D-Glucose <=> ADP + D-Glucose 6-phosphate (R00299, EC 2.7.1.2). Catalysed by glucokinase: BM449_13030; glucokinase: BM449_13065.

Modules complete in this genome:
* dTDP-L-Rha biosynthesis, Glc-1P => dTDP-L-Rha (M00793)
